iRJ1321_auto (svooss/iSO1949_N_oceanica-GEM): Lipid metabolism: Arachidonic acid metabolism
Organism: an organism or community that the file does not name
5 reactions and 3 genes.

1. Arachidonate:oxygen 5-oxidoreductase (NanoG0651), EC 1.13.11.34
   Oxygen + Arachidonic acid <=> 5(S)-Hydroperoxy-6-trans-8,11,14-cis-eicosatetraenoic acid  (cytoplasm)
   Genes: Naga_102972g1

2. arachidonate:oxygen 5-oxidoreductase (NanoG0654), EC 1.13.11.34
   5(S)-Hydroperoxy-6-trans-8,11,14-cis-eicosatetraenoic acid => H2O + Leukotriene A4  (cytoplasm)
   Genes: Naga_102972g1

3. leukotriene-a4 hydrolase (NanoG0652), EC 3.3.2.6
   H2O + Leukotriene A4 => (6Z,8E,10E,14Z)-(5S,12R)-5,12-Dihydroxyeicosa-6,8,10,14-tetraenoate  (cytoplasm)
   Genes: Naga_100009g11

4. prostaglandin-e synthase (NanoG0653), EC 5.3.99.3
   Prostaglandin H2 => Prostaglandin E2  (cytoplasm)
   Genes: Naga_100744g1

5. arachidonate 5-lipoxygenase (NanoG0655), EC 1.13.11.34
   Oxygen + Arachidonic acid => H2O + Leukotriene A4  (cytoplasm)
   Genes: Naga_102972g1

Genes: Naga_102972g1, Naga_100009g11, Naga_100744g1